One subsystem of 1496.5985.PATRIC.KEGGprot.bhi (csbl/cdifficile_diet_interactions), a genome-scale metabolic model of an organism or community that the file does not name: 73 reactions and 83 genes.
The model file names no subsystems; reactions are grouped by the subsystem or pathway that their identifiers have in BiGG, VMH, KEGG or MetaCyc, so a group may be only a fragment of its pathway.
Identifiers like aqt:FN924_06445 are KEGG genes, often of other species, which seem to stand in for this genome's matching genes.

- ATP + GTP <-> Guanosine 5'-triphosphate,3'-diphosphate + AMP + 2 H+ in the cytosol. Gtp Diphosphokinase (EC 2.7.6.5), encoded by aqt:FN924_06445 or cdf:CD630_03450 or cdf:CD630_27440.
- H2O + Guanosine 5'-triphosphate,3'-diphosphate -> Guanosine 3',5'-bis(diphosphate) + Phosphate + H+ in the cytosol. Guanosine-5'-Triphosphate,3'-Diphosphate Pyrophosphatase (EC 3.6.1.11, 3.6.1.40), encoded by tid:Thein_0147 or cdf:CD630_34910.
- H2O + Guanosine 3',5'-bis(diphosphate) -> PPi + GDP in the cytosol. Guanosine-3',5'-bis(diphosphate) 3'-pyrophosphohydrolase (EC 3.1.7.2), encoded by cdf:CD630_27440.
- ADPribose + H2O -> AMP + 2 H+ + ribose-5-phosphate in the cytosol. Adp-Ribose Pyrophosphatase (EC 3.6.1.-, 3.6.1.13, 3.6.1.21), encoded by cdf:CD630_17650 or mla:Mlab_0185 or cdf:CD630_12200 or erwi:GN242_01520 or cac:CA_C1854.
- ATP + AMP + H+ <-> 2 ADP in the cytosol. Adenylokinase (EC 2.7.4.3), encoded by cdc:CD196_0100.
- APS + PPi -> Sulfate + ATP in the cytosol. Sulfate Adenylyltransferase (EC 2.7.7.4), encoded by cace:CACET_c13400 or age:AA314_06455 or siw:GH266_22410 or ebi:EbC_35320 or azz:DEW08_13305 or dvn:HQ394_03370.
- ATP + APS <-> 3-phosphoadenylylsulfate + ADP + H+ in the cytosol. Adenylylsulfate Kinase (EC 2.7.1.25), encoded by cace:CACET_c13400 or age:AA314_06455 or siw:GH266_22410 or azz:DEW08_13305 or dvn:HQ394_03370.
- 5'-Phosphoribosyl-4-carboxy-5-aminoimidazole -> 5-phosphoribosyl-5-carboxyaminoimidazole + H+ in the cytosol. 5-carboxyamino-1-(5-phospho-D-ribosyl)imidazole carboxymutase (EC 5.4.99.18), encoded by apr:Apre_1105 or cdf:CD630_02180.
- dITP + H2O -> dIMP + PPi + 2 H+ in the cytosol. 2'-Deoxyinosine-5'-triphosphate pyrophosphohydrolase (EC 3.6.1.-, 3.6.1.19), encoded by cst:CLOST_0588 or fat:DVK85_12320 or ntr:B0W44_04475.
- H2O + GTP -> PPi + 2 H+ + GMP in the cytosol. GTP diphosphohydrolase (diphosphate-forming) (EC 3.6.1.19, 3.6.1.8), encoded by cst:CLOST_0588 or fat:DVK85_12320 or ntr:B0W44_04475.
- H2O + GMP <-> Phosphate + Guanosine in the cytosol. 5'-AMP nucleotidase (EC 3.1.3.5), encoded by cdf:CD630_25370 or cck:Ccar_23420 or caqu:CAQU_08040 or tco:Theco_1499.
- Guanosine + H2O <-> Guanine + beta-D-Ribofuranose in the cytosol. Guanosine ribohydrolase (EC 3.2.2.1), encoded by cdf:CD630_16820.
- PRPP + Guanine -> GMP + PPi + H+ in the cytosol. Diphosphate 5-Phospho-Alpha-D-Ribosyltransferase (EC 2.4.2.22, 2.4.2.7, 2.4.2.8), encoded by cdf:CD630_32310 or syf:Synpcc7942_2454 or cdf:CD630_26910 or cdf:CD630_27450 or cdf:CD630_23300 or esg:EsVE80_15250.
- ATP + H+ + GMP <-> ADP + GDP in the cytosol. Guanylate Kinase (EC 2.7.4.8), encoded by cdf:CD630_25880.
- Guanine + Ribose 1-phosphate -> Phosphate + Guanosine in the cytosol. Purine Nucleoside Phosphorylase (EC 2.4.2.1, 2.4.2.15), encoded by cdf:CD630_16600 or cdc:CD196_1084 or ols:Olsu_1422.
- Guanine + deoxyribose-1-phosphate -> Phosphate + Deoxyguanosine in the cytosol. Deoxyguanosine:orthophosphate ribosyltransferase (EC 2.4.2.1, 2.4.2.4), encoded by cdc:CD196_1084 or ols:Olsu_1422.
- H2O + H+ + Guanine -> NH3 + XAN in the cytosol. Guanine Deaminase (EC 3.5.4.3), encoded by cdf:CD630_16630.
- Xanthosine + H2O <-> D-Ribose + XAN in the cytosol. RXN0-363 (EC 3.2.2.1, 3.2.2.8), encoded by cdf:CD630_16820.
- PRPP + XAN -> XMP + PPi + H+ in the cytosol. Xmp:Pyrophosphate Phosphoribosyltransferase (EC 2.4.2.22, 2.4.2.8), encoded by cdf:CD630_32310 or cdf:CD630_26910 or cdf:CD630_23300 or esg:EsVE80_15250.
- H2O + NAD + IMP <-> NADH + H+ + XMP in the cytosol. IMP dehydrogenase (EC 1.1.1.205), encoded by mfs:MFS40622_0148 or cdf:CD630_23350 or mka:MK1600 or mru:mru_1208 or nir:NSED_00660.
- H2O + XMP -> Phosphate + Xanthosine in the cytosol. Xanthosine 5'-Phosphate Phosphohydrolase (EC 3.1.3.5), encoded by cdf:CD630_25370 or cck:Ccar_23420 or caqu:CAQU_08040 or tco:Theco_1499.
- ATP + NH3 + XMP -> PPi + AMP + 3 H+ + GMP in the cytosol. Gmp Synthetase (EC 6.3.4.1, 6.3.5.2), encoded by cdf:CD630_01980.
- H2O + ATP + L-Glutamine + XMP -> PPi + AMP + L-Glutamate + 3 H+ + GMP in the cytosol. GMP synthase (EC 6.3.5.2), encoded by cdf:CD630_01980.
- H2O + NAD + XAN <-> Urate + NADH + H+ in the cytosol. Xanthine Dehydrogenase (EC 1.1.1.204, 1.17.1.4), encoded by rob:CK5_30690 or sgp:SpiGrapes_1153 or ssm:Spirs_2729 or azl:AZL_c04690 or mta:Moth_1999.
- NADH + O2 + H+ + Urate -> 5-Hydroxyisourate + H2O + NAD in the cytosol. Urate,Nadh:Oxygen Oxidoreductase (5-Hydroxyisourate Forming) (EC 1.14.13.113), encoded by kgy:EHF36_08190.
- H2O + NAD + HYXN <-> NADH + H+ + XAN in the cytosol. Hypoxanthine:Nad+ Oxidoreductase (EC 1.17.1.4), encoded by rob:CK5_30690 or sgp:SpiGrapes_1153 or ssm:Spirs_2729 or azl:AZL_c04690 or mta:Moth_1999.
- XAN + Ribose 1-phosphate -> Phosphate + Xanthosine in the cytosol. Xanthosine:Orthophosphate Ribosyltransferase (EC 2.4.2.-, 2.4.2.1), encoded by cdf:CD630_16600 or cdc:CD196_1084 or ols:Olsu_1422.
- Inosine + H2O <-> HYXN + beta-D-Ribofuranose in the cytosol. Inosinase (EC 3.2.2.1, 3.2.2.2), encoded by cdf:CD630_16820.
- PRPP + HYXN -> IMP + PPi + H+ in the cytosol. Hypoxanthine Phosphoribosyltransferase (EC 2.4.2.8), encoded by cdf:CD630_32310 or cdf:CD630_26910.
- GTP + L-Aspartate + IMP -> Adenylosuccinate + Phosphate + GDP + 2 H+ in the cytosol. ADENYLOSUCCINATE-SYNTHASE-RXN (EC 6.3.4.4), encoded by cdf:CD630_36550.
- Adenylosuccinate <-> AMP + Fumarate in the cytosol. 6-N-(1,2-dicarboxyethyl)AMP AMP-lyase (EC 4.3.2.2), encoded by cdf:CD630_13340.
- SAICAR <-> Fumarate + AICAR in the cytosol. 6-N-(1,2-Dicarboxyethyl)Amp Amp-Lyase (EC 4.3.2.2), encoded by cdf:CD630_13340.
- 10-Formyltetrahydrofolate + AICAR <-> FAICAR + Tetrahydrofolate in the cytosol. 10-Formyltetrahydrofolate:5'-phosphoribosyl-5-amino-4- (EC 2.1.2.3), encoded by cdf:CD630_02230 or cdf:CD630_08410 or lld:P620_08300.
- 10-Formyltetrahydrofolate + GAR <-> H+ + Tetrahydrofolate + N-Formyl-GAR in the cytosol. Phosphoribosylglycinamide Formyltransferase (EC 2.1.2.2), encoded by cdf:CD630_02220.
- N-Formyl-GAR + H2O + ATP + L-Glutamine -> ADP + Phosphate + L-Glutamate + H+ + 5'-Phosphoribosylformylglycinamidine in the cytosol. Phosphoribosylformylglycinamidine Synthase (EC 6.3.5.3), encoded by hco:LOKO_01542 or cdf:CD630_02250.
- 5'-Phosphoribosylformylglycinamidine + ATP <-> AIR + ADP + Phosphate + H+ in the cytosol. Phosphoribosylformylglycinamidine Cyclo-Ligase (EC 6.3.3.1), encoded by clt:CM240_2724 or cdc:CD196_0231 or erm:EYR00_11420.
- FAICAR -> H2O + IMP in the cytosol. IMP 1,2-hydrolase (decyclizing) (EC 2.1.2.3, 3.5.4.10), encoded by cdf:CD630_02230 or cdf:CD630_08410 or lld:P620_08300.
- H2O + IMP <-> Phosphate + Inosine in the cytosol. 5'-AMP nucleotidase (EC 3.1.3.5, 3.1.3.99), encoded by cdf:CD630_25370 or cck:Ccar_23420 or caqu:CAQU_08040 or tco:Theco_1499.
- H2O + H+ + Adenosine <-> NH3 + Inosine in the cytosol. Adenosine Deaminase (EC 3.5.4.4), encoded by cdf:CD630_17470.
- HYXN + Ribose 1-phosphate -> Phosphate + Inosine in the cytosol. Inosine:Phosphate Alpha-D-Ribosyltransferase (EC 2.4.2.1, 2.4.2.15), encoded by cdf:CD630_16600 or cdc:CD196_1084 or ols:Olsu_1422.
- HYXN + deoxyribose-1-phosphate -> Phosphate + Deoxyinosine in the cytosol. Deoxyinosine:orthophosphate ribosyltransferase (EC 2.4.2.1, 2.4.2.4), encoded by cdc:CD196_1084 or ols:Olsu_1422.
- H2O + H+ + Deoxyadenosine <-> Deoxyinosine + NH3 in the cytosol. Deoxyadenosine Aminohydrolase (EC 3.5.4.4), encoded by cdf:CD630_17470.
- H2O + H+ + Adenine <-> NH3 + HYXN in the cytosol. Adenine aminohydrolase (EC 3.5.4.2), encoded by cdc:CD196_1740.
- Adenosine + H2O <-> Adenine + beta-D-Ribofuranose in the cytosol. N-Ribosyladenine Ribohydrolase (EC 3.2.2.1, 3.2.2.7), encoded by cdf:CD630_16820.
- PRPP + Adenine -> PPi + AMP + H+ in the cytosol. ADENPRIBOSYLTRAN-RXN (EC 2.4.2.7, 2.4.2.8), encoded by cdf:CD630_32310 or syf:Synpcc7942_2454 or cdf:CD630_26910 or cdf:CD630_27450.
- Phosphate + Adenosine <-> Adenine + Ribose 1-phosphate in the cytosol. Purine Nucleoside Phosphorylase (EC 2.4.2.1), encoded by cdf:CD630_16600 or cdc:CD196_1084 or ols:Olsu_1422.
- Adenine + deoxyribose-1-phosphate -> Phosphate + Deoxyadenosine in the cytosol. Deoxyadenosine:orthophosphate ribosyltransferase (EC 2.4.2.1), encoded by cdc:CD196_1084 or ols:Olsu_1422.
- ATP + Deoxyadenosine <-> ADP + H+ + dAMP in the cytosol. ATP:deoxyadenosine 5'-phosphotransferase (EC 2.7.1.76), no gene assigned.
- dAMP + ATP + H+ <-> dADP + ADP in the cytosol. Atp:Damp Phosphotransferase (EC 2.7.4.11, 2.7.4.3), encoded by cdc:CD196_0100.
- Phosphoenolpyruvate + H+ + dADP <-> Pyruvate + dATP in the cytosol. dATP:pyruvate 2-O-phosphotransferase (EC 2.7.1.40), encoded by cdf:CD630_33940.
- H2O + dAMP -> Deoxyadenosine + Phosphate in the cytosol. 2'-Deoxyadenosine 5'-monophosphate phosphohydrolase (EC 3.1.3.5), encoded by cdf:CD630_25370 or cck:Ccar_23420 or caqu:CAQU_08040 or tco:Theco_1499.
- dGTP + H2O -> dGMP + PPi + 2 H+ in the cytosol. 2'-Deoxyguanosine 5'-triphosphate diphosphohydrolase (EC 3.6.1.-, 3.6.1.19), encoded by cst:CLOST_0588 or fat:DVK85_12320 or ntr:B0W44_04475.
- H2O + dGMP -> Deoxyguanosine + Phosphate in the cytosol. 2'-Deoxyguanosine 5'-monophosphate phosphohydrolase (EC 3.1.3.5), encoded by cdf:CD630_25370 or cck:Ccar_23420 or caqu:CAQU_08040 or tco:Theco_1499.
- ATP + H+ + dGMP <-> ADP + dGDP in the cytosol. Dgmp Phosphotransferase (EC 2.7.4.12, 2.7.4.8), encoded by cdf:CD630_25880.
- H2O + ITP -> PPi + 2 H+ + IMP in the cytosol. Inosine 5'-triphosphate pyrophosphohydrolase (EC 3.6.1.-, 3.6.1.19, 3.6.1.8), encoded by cst:CLOST_0588 or fat:DVK85_12320 or ntr:B0W44_04475.
- H2O + ATP -> ADP + Phosphate + H+ in the cytosol. 3.6.4.9-RXN (EC 3.6.1.15, 3.6.1.3, 3.6.1.5), encoded by aaxa:NCTC10138_00241 or saf:SULAZ_1426 or dvl:Dvul_0060 or play:DNR44_009970 or lacs:H4075_07010 or cia:BEN51_12455 or ssg:Selsp_1416 or cdf:CD630_21150.
- H2O + AMP -> Phosphate + Adenosine in the cytosol. 5'-Nucleotidase (EC 3.1.3.5), encoded by cdf:CD630_25370 or cck:Ccar_23420 or caqu:CAQU_08040 or tco:Theco_1499.
- H2O + L-Glutamine + PRPP -> 5-Phosphoribosylamine + PPi + L-Glutamate + H+ in the cytosol. Glutamine Ribosylpyrophosphate 5-Phosphate Amidotransferase (EC 2.4.2.14), encoded by cdf:CD630_02200.
- ATP + Glycine + 5-Phosphoribosylamine -> GAR + ADP + Phosphate + H+ in the cytosol. Phosphoribosylglycinamide Synthetase (EC 6.3.4.13), encoded by cdf:CD630_02240.
- 5-Amino-4-imidazolecarboxyamide + PRPP -> AICAR + PPi + H+ in the cytosol. 1-(5'-Phosphoribosyl)-5-Amino-4-Imidazolecarboxamide:Pyrophosphate Phosphoribosyltransferase (EC 2.4.2.7), encoded by syf:Synpcc7942_2454 or cdf:CD630_27450.
- ATP + APS -> AppppA + Sulfate + H+ in the cytosol. APS:ATP adenylyltransferase (EC 2.7.7.53), encoded by mets:DK389_12320.
- H2O + AppppA <-> ATP + AMP + H+ in the cytosol. P1,P4-Bis(5'-Adenosyl)-Tetraphosphate Adenylohydrolase (EC 3.6.1.17, 3.6.1.61), encoded by dpd:Deipe_3189 or tth:TT_C1859.
- ATP + ADP -> Phosphate + H+ + AppppA in the cytosol. ADP:ATP adenylyltransferase (EC 2.7.7.53), encoded by mets:DK389_12320.
- 2',3'-Cyclic GMP + H2O <-> Gp + H+ in the cytosol. 2',3'-Cyclic GMP 3'-nucleotidohydrolase (EC 3.1.4.16), encoded by cck:Ccar_23420 or psor:RSJ16_04590 or psor:RSJ16_04585.
- H2O + Gp -> Phosphate + Guanosine in the cytosol. 3'-nucleotidase (GMP) (EC 3.1.3.6), encoded by cck:Ccar_23420 or psor:RSJ16_04590 or psor:RSJ16_04585.
- 2',3'-Cyclic AMP + H2O <-> 3'-AMP + H+ in the cytosol. 2',3'-Cyclic AMP 3'-nucleotidohydrolase (EC 3.1.4.16), encoded by cck:Ccar_23420 or psor:RSJ16_04590 or psor:RSJ16_04585.
- H2O + 3'-AMP -> Phosphate + Adenosine in the cytosol. 3'-Adenosine monophosphate phosphohydrolase (EC 3.1.3.6), encoded by cck:Ccar_23420 or psor:RSJ16_04590 or psor:RSJ16_04585.
- ATP + L-Aspartate + 5'-Phosphoribosyl-4-carboxy-5-aminoimidazole -> SAICAR + ADP + Phosphate + 2 H+ in the cytosol. Phosphoribosylaminoimidazole-Succinocarboxamide Synthetase (EC 6.3.2.6), encoded by cdf:CD630_04890 or cdf:CD630_02190.
- Allantoate + H2O + 2 H+ <-> Ureidoglycine + CO2 + NH3 in the cytosol. Allantoate deiminase (EC 3.5.3.9), encoded by cdc:CD196_1897.
- XppppX + H2O -> H+ + XMP + XTP in the cytosol. P1,P4-Bis(5'-nucleosyl)-tetraphosphate nucleotidohydrolase (EC 3.6.1.17), encoded by tth:TT_C1859.
- XTP + H2O -> PPi + 2 H+ + XMP in the cytosol. XTP pyrophosphohydrolase (EC 3.6.1.-, 3.6.1.19, 3.6.1.66), encoded by cst:CLOST_0588 or fat:DVK85_12320 or ntr:B0W44_04475.
- GppppG + H2O -> GTP + H+ + GMP in the cytosol. Bis(5'-Nucleosyl)-Tetraphosphatase (Asymmetrical) (EC 3.6.1.17), encoded by tth:TT_C1859.
- ApppA + H2O -> ADP + AMP + H+ in the cytosol. Bis(5'-Adenosyl)-Triphosphatase (EC 3.6.1.29), encoded by kdi:Krodi_0287.

Genes: cdf:CD630_16820, aqt:FN924_06445, cdf:CD630_03450, cdf:CD630_27440, cdf:CD630_17650, mla:Mlab_0185, cdf:CD630_12200, erwi:GN242_01520, cac:CA_C1854, cdf:CD630_32310, cdf:CD630_26910, syf:Synpcc7942_2454, cdf:CD630_27450, cdf:CD630_23300, esg:EsVE80_15250, cdc:CD196_0100, cace:CACET_c13400, age:AA314_06455, siw:GH266_22410, ebi:EbC_35320, azz:DEW08_13305, dvn:HQ394_03370, apr:Apre_1105, cdf:CD630_02180, cst:CLOST_0588, fat:DVK85_12320, ntr:B0W44_04475, mfs:MFS40622_0148, cdf:CD630_23350, mka:MK1600, mru:mru_1208, nir:NSED_00660, aaxa:NCTC10138_00241, saf:SULAZ_1426, dvl:Dvul_0060, play:DNR44_009970, lacs:H4075_07010, cia:BEN51_12455, ssg:Selsp_1416, cdf:CD630_21150, cdf:CD630_36550, rob:CK5_30690, sgp:SpiGrapes_1153, ssm:Spirs_2729, azl:AZL_c04690, mta:Moth_1999, tid:Thein_0147, cdf:CD630_34910, kgy:EHF36_08190, clt:CM240_2724, cdc:CD196_0231, erm:EYR00_11420, cdf:CD630_25370, cck:Ccar_23420, caqu:CAQU_08040, tco:Theco_1499, cdf:CD630_02200, mets:DK389_12320, psor:RSJ16_04590, psor:RSJ16_04585, cdf:CD630_02240, cdf:CD630_04890, cdf:CD630_02190, cdf:CD630_17470, hco:LOKO_01542, cdf:CD630_02250, cdf:CD630_02230, cdf:CD630_08410, lld:P620_08300, cdf:CD630_16600, cdc:CD196_1084, ols:Olsu_1422, cdc:CD196_1897, cdf:CD630_33940, cdf:CD630_01980, cdf:CD630_16630, cdf:CD630_25880, cdf:CD630_13340, dpd:Deipe_3189, tth:TT_C1859, cdc:CD196_1740, kdi:Krodi_0287, cdf:CD630_02220

Subsystem: Purine metabolism